One subsystem of BiGGr 562_63049, a genome-scale metabolic model of Escherichia coli (genome 562.63049): 14 reactions and 10 genes.
The model file names no subsystems; reactions are grouped by the subsystem or pathway that their identifiers have in BiGG, VMH, KEGG or MetaCyc, so a group may be only a fragment of its pathway.

- L-homoserine + succinyl-CoA(5-) -> coenzyme A(4-) + O-succinyl-L-homoserinate(1-) in the cytosol. homoserine O-succinyltransferase (EC 2.3.1.46), encoded by FCEPGJIK_01480.
- acetyl-CoA(4-) + L-methionine <-> N-acetyl-L-methionine(1-) + coenzyme A(4-) + hydron in the cytosol. L-amino acid N-acyltransferase, encoded by FCEPGJIK_04030.
- L-cysteine zwitterion + O-succinyl-L-homoserinate(1-) -> L-cystathionine + hydron + succinate(2-) in the cytosol. O-succinylhomoserine lyase (L-cysteine) (EC 2.5.1.48), encoded by FCEPGJIK_01563.
- L-cystathionine + H2O -> L-homocysteine zwitterion + ammonium + pyruvate in the cytosol. cystathionine b-lyase (EC 4.4.1.8), encoded by FCEPGJIK_02590 or FCEPGJIK_04175.
- (S)-S-adenosyl-L-methionine + L-homocysteine zwitterion -> S-adenosyl-L-homocysteine zwitterion + hydron + L-methionine in the cytosol. homocysteine S-methyltransferase (EC 2.1.1, 2.1.1.10), encoded by GAP.
- S-adenosyl-L-homocysteine zwitterion + H2O -> adenine + S-(5-deoxy-D-ribos-5-yl)-L-homocysteine in the cytosol. S-adenosylhomocysteine nucleosidase (EC 3.2.2.9), encoded by FCEPGJIK_00907.
- S-(5-deoxy-D-ribos-5-yl)-L-homocysteine -> (S)-4,5-dihydroxypentane-2,3-dione + L-homocysteine zwitterion in the cytosol. S-ribosylhomocysteine cleavage enzyme (EC 4.4.1.21), encoded by FCEPGJIK_02961.
- ATP(4-) + (S)-4,5-dihydroxypentane-2,3-dione -> ADP(3-) + (2S)-2-hydroxy-3,4-diketopentyl phosphate(2-) + hydron in the cytosol. autoinducer-2 kinase, encoded by FCEPGJIK_04091.
- (S)-4,5-dihydroxypentane-2,3-dione -> (2R,4S)-2-methyl-2,4-dihydroxydihydrofuran-3-one in the cytosol. 4,5-dihydroxy-2,3-pentanedione cyclization (spontaneous), spontaneous (no gene).
- H2O + (2R,4S)-2-methyl-2,4-dihydroxydihydrofuran-3-one -> (2R,4S)-2-methyltetrahydrofuran-2,3,3,4-tetrol in the cytosol. (2R,4S)-2-methyl-2,3,3,4-tetrahydroxytetrahydrofuran synthesis (spontaneous), spontaneous (no gene).
- L-homocysteine zwitterion + S-methyl-L-methionine -> hydron + 2 L-methionine in the cytosol. Homocysteine Methyltransferase (EC 2.1.1.10), encoded by GAP.
- ATP(4-) + H2O + L-methionine -> (S)-S-adenosyl-L-methionine + phosphate + diphosphate(3-) in the cytosol. methionine adenosyltransferase (EC 2.5.1.6), encoded by FCEPGJIK_02714.
- hydrogen peroxide + L-methionine -> H2O + L-methionine (S)-S-oxide in the cytosol. methionine oxidation (spontaneous), spontaneous (no gene).
- hydrogen peroxide + L-methionine -> H2O + L-methionine (R)-S-oxide in the cytosol. methionine oxidation 2 (spontaneous), spontaneous (no gene).

Genes: FCEPGJIK_01480, FCEPGJIK_02961, FCEPGJIK_02714, FCEPGJIK_00907, FCEPGJIK_02590, FCEPGJIK_04175, FCEPGJIK_01563, FCEPGJIK_04091, FCEPGJIK_04030, GAP

Subsystem: Methionine Metabolism